One subsystem of ecModel_batch (SysBioChalmers/EnzymeConstrained_humanModels), a genome-scale metabolic model of Homo sapiens: 25 reactions and 12 genes.

1. (No1)
   H2O [cytosol] + O2 [cytosol] + spermine [cytosol] + 3.6792e-05 prot_Q9NWM0 [extracellular] → 3-amino-propanal [cytosol] + H2O2 [cytosol] + spermidine [cytosol]
   Genes: SMOX

2. (arm)
   3-amino-propanal + H2O + NADP+ → pmet_HMR_4079  (cytosol)
   Genes: ALDH3A2 or ALDH2 or ALDH1B1 or ALDH9A1 or ALDH7A1

3. (No1)
   7.4873e-05 prot_P51648 [extracellular] + pmet_HMR_4079 [cytosol] → beta-alanine [cytosol] + 2 H+ [cytosol] + NADPH [cytosol]
   Genes: ALDH3A2

4. (No1)
   ATP [cytosol] + beta-alanine [cytosol] + histidine [cytosol] + 5.9577e-05 prot_A5YM72 [extracellular] → AMP [cytosol] + carnosine [cytosol] + H+ [cytosol] + PPi [cytosol]
   Genes: CARNS1

5. (No1)
   carnosine [cytosol] + H2O [cytosol] + 4.4803e-06 prot_Q96KP4 [extracellular] → beta-alanine [cytosol] + histidine [cytosol]
   Genes: CNDP2

6. (No2)
   7.4873e-05 prot_P05091 [extracellular] + pmet_HMR_4079 [cytosol] → beta-alanine [cytosol] + 2 H+ [cytosol] + NADPH [cytosol]
   Genes: ALDH2

7. (No3)
   7.4873e-05 prot_P30837 [extracellular] + pmet_HMR_4079 [cytosol] → beta-alanine [cytosol] + 2 H+ [cytosol] + NADPH [cytosol]
   Genes: ALDH1B1

8. (No4)
   7.4873e-05 prot_P49189 [extracellular] + pmet_HMR_4079 [cytosol] → beta-alanine [cytosol] + 2 H+ [cytosol] + NADPH [cytosol]
   Genes: ALDH9A1

9. (No5)
   1.0064e-06 prot_P49419 [extracellular] + pmet_HMR_4079 [cytosol] → beta-alanine [cytosol] + 2 H+ [cytosol] + NADPH [cytosol]
   Genes: ALDH7A1

10. (arm)
   3-amino-propanal + H2O + NAD+ → pmet_HMR_7993  (cytosol)
   Genes: ALDH3A2 or ALDH2 or ALDH1B1 or ALDH9A1 or ALDH7A1

11. (No1)
   7.9365e-05 prot_P51648 [extracellular] + pmet_HMR_7993 [cytosol] → beta-alanine [cytosol] + 2 H+ [cytosol] + NADH [cytosol]
   Genes: ALDH3A2

12. (No2)
   7.9365e-05 prot_P05091 [extracellular] + pmet_HMR_7993 [cytosol] → beta-alanine [cytosol] + 2 H+ [cytosol] + NADH [cytosol]
   Genes: ALDH2

13. (No3)
   7.9365e-05 prot_P30837 [extracellular] + pmet_HMR_7993 [cytosol] → beta-alanine [cytosol] + 2 H+ [cytosol] + NADH [cytosol]
   Genes: ALDH1B1

14. (No4)
   7.9365e-05 prot_P49189 [extracellular] + pmet_HMR_7993 [cytosol] → beta-alanine [cytosol] + 2 H+ [cytosol] + NADH [cytosol]
   Genes: ALDH9A1

15. (No5)
   7.9365e-05 prot_P49419 [extracellular] + pmet_HMR_7993 [cytosol] → beta-alanine [cytosol] + 2 H+ [cytosol] + NADH [cytosol]
   Genes: ALDH7A1

16. (No1)
   aspartate [cytosol] + H+ [cytosol] + 3.6075e-05 prot_Q99259 [extracellular] → beta-alanine [cytosol] + CO2 [cytosol]
   Genes: GAD1

17. (No1)
   4-aminobutanal [cytosol] + H2O [cytosol] + NAD+ [cytosol] + 7.9365e-05 prot_P49189 [extracellular] → 4-aminobutyrate [cytosol] + 2 H+ [cytosol] + NADH [cytosol]
   Genes: ALDH9A1

18. (arm)
   1,3-diaminopropane + H2O + O2 → pmet_HMR_7992  (cytosol)
   Genes: AOC3 or AOC2

19. (No1)
   2.5253e-06 prot_Q16853 [extracellular] + pmet_HMR_7992 [cytosol] → 3-amino-propanal [cytosol] + H+ [cytosol] + H2O2 [cytosol] + NH3 [cytosol]
   Genes: AOC3

20. (No2)
   2.5253e-06 prot_O75106 [extracellular] + pmet_HMR_7992 [cytosol] → 3-amino-propanal [cytosol] + H+ [cytosol] + H2O2 [cytosol] + NH3 [cytosol]
   Genes: AOC2

21. 1, 3-Diaminopropane:Oxygen Oxidoreductase (Deaminating) (arm)
   1,3-diaminopropane + H2O + O2 → pmet_13DAMPPOX  (cytosol)
   Genes: AOC3 or AOC2

22. 1, 3-Diaminopropane:Oxygen Oxidoreductase (Deaminating) (No1)
   2.5253e-06 prot_Q16853 [extracellular] + pmet_13DAMPPOX [cytosol] → 3-amino-propanal [cytosol] + H2O2 [cytosol] + NH4+ [cytosol]
   Genes: AOC3

23. 1, 3-Diaminopropane:Oxygen Oxidoreductase (Deaminating) (No2)
   2.5253e-06 prot_O75106 [extracellular] + pmet_13DAMPPOX [cytosol] → 3-amino-propanal [cytosol] + H2O2 [cytosol] + NH4+ [cytosol]
   Genes: AOC2

24. (No1)
   3-oxopropanoate [mitochondria] + glutamate [mitochondria] + 9.5238e-06 prot_P80404 [extracellular] → AKG [mitochondria] + beta-alanine [mitochondria]
   Genes: ABAT

25. (reversible) (No1)
   AKG [mitochondria] + beta-alanine [mitochondria] + 9.5238e-06 prot_P80404 [extracellular] → 3-oxopropanoate [mitochondria] + glutamate [mitochondria]
   Genes: ABAT

Genes: SMOX, ALDH3A2, ALDH2, ALDH1B1, ALDH9A1, ALDH7A1, GAD1, ABAT, CARNS1, CNDP2, AOC3, AOC2

Subsystem: Beta-alanine metabolism